A KEGG organism pathway
Organism: Tyto alba (Barn owl) (Eukaryotes > Animals > Birds > Strigiformes)
The steps and any description are KEGG's general ones. This genome's genes are matched to them by orthology.

[Reaction sequence 1]
Step 1: alpha-D-Glucose => alpha-D-Glucose 6-phosphate. ATP + alpha-D-Glucose <=> ADP + alpha-D-Glucose 6-phosphate (R01786, EC 2.7.1.1, 2.7.1.2). Catalysed by hexokinase: HK3 (104357108), HKDC1 (104360392), HK1 (104365546), 104368811; glucokinase: GCK (104368397). Alternatively: alpha-D-Glucose + ADP <=> alpha-D-Glucose 6-phosphate + AMP (R09085, EC 2.7.1.147). Catalysed by ADP-dependent glucokinase: ADPGK (104361962).
Step 2: alpha-D-Glucose 6-phosphate <=> D-Fructose 6-phosphate (R13199, EC 5.3.1.9). Catalysed by glucose-6-phosphate isomerase: GPI (104355781).
Step 3: D-Fructose 6-phosphate => D-Fructose 1,6-bisphosphate. ATP + D-Fructose 6-phosphate <=> ADP + D-Fructose 1,6-bisphosphate (R00756, EC 2.7.1.11). Catalysed by 6-phosphofructokinase 1: PFKP (104358699), PFKM (116960067), PFKL (116961479).
Step 4: D-Fructose 1,6-bisphosphate <=> Glycerone phosphate + D-Glyceraldehyde 3-phosphate (R01068, EC 4.1.2.13). Catalysed by fructose-bisphosphate aldolase, class I: ALDOB (104367288), ALDOC (116964514).
Step 5: Glycerone phosphate <=> D-Glyceraldehyde 3-phosphate. D-Glyceraldehyde 3-phosphate <=> Glycerone phosphate (R01015, EC 5.3.1.1). Catalysed by triosephosphate isomerase (TIM): TPI1 (104361988).
Step 6: D-Glyceraldehyde 3-phosphate <=> 3-Phospho-D-glyceroyl phosphate. D-Glyceraldehyde 3-phosphate + Orthophosphate + NAD+ <=> 3-Phospho-D-glyceroyl phosphate + NADH + H+ (R01061, EC 1.2.1.12). Catalysed by glyceraldehyde 3-phosphate dehydrogenase (phosphorylating): GAPDH (104358802).
Step 7: 3-Phospho-D-glyceroyl phosphate <=> 3-Phospho-D-glycerate. ATP + 3-Phospho-D-glycerate <=> ADP + 3-Phospho-D-glyceroyl phosphate (R01512, EC 2.7.2.3). Catalysed by phosphoglycerate kinase: PGK1 (104363623).
Step 8: 3-Phospho-D-glycerate <=> 2-Phospho-D-glycerate. 2-Phospho-D-glycerate <=> 3-Phospho-D-glycerate (R01518, EC 5.4.2.11). Catalysed by 2,3-bisphosphoglycerate-dependent phosphoglycerate mutase: PGAM1 (104358123).
Step 9: 2-Phospho-D-glycerate <=> Phosphoenolpyruvate. 2-Phospho-D-glycerate <=> Phosphoenolpyruvate + H2O (R00658, EC 4.2.1.11). Catalysed by enolase 1/2/3: ENO1 (104359081), ENO2 (104366982); enolase 4: ENO4 (104367368).
Step 10: Phosphoenolpyruvate => Pyruvate. ATP + Pyruvate <=> ADP + Phosphoenolpyruvate (R00200, EC 2.7.1.40). Catalysed by pyruvate kinase: PKM (104357317).

[Reaction sequence 2]
Step 1: beta-D-Glucose 6-phosphate => D-Glucono-1,5-lactone 6-phosphate. beta-D-Glucose 6-phosphate + NADP+ <=> D-Glucono-1,5-lactone 6-phosphate + NADPH + H+ (R02736, EC 1.1.1.363, 1.1.1.49). Catalysed by hexose-6-phosphate dehydrogenase: H6PD (104364568).
Step 2: D-Glucono-1,5-lactone 6-phosphate => 6-Phospho-D-gluconate. D-Glucono-1,5-lactone 6-phosphate + H2O <=> 6-Phospho-D-gluconate (R02035, EC 3.1.1.31). Catalysed by 6-phosphogluconolactonase: PGLS (122154451); hexose-6-phosphate dehydrogenase: H6PD.
Step 3: 6-Phospho-D-gluconate => D-Ribulose 5-phosphate. 6-Phospho-D-gluconate + NADP+ <=> D-Ribulose 5-phosphate + CO2 + NADPH + H+ (R01528, EC 1.1.1.44). Catalysed by 6-phosphogluconate dehydrogenase: PGD (104355612). Alternatively: 6-Phospho-D-gluconate + NAD+ <=> D-Ribulose 5-phosphate + CO2 + NADH + H+ (R10221, EC 1.1.1.343). Catalysed by 6-phosphogluconate dehydrogenase: PGD.
Step 4: D-Ribulose 5-phosphate <=> D-Xylulose 5-phosphate (R01529, EC 5.1.3.1). Catalysed by ribulose-phosphate 3-epimerase: RPE (104362015).
Step 5: From the product of step 3: D-Ribulose 5-phosphate <=> D-Ribose 5-phosphate. D-Ribose 5-phosphate <=> D-Ribulose 5-phosphate (R01056, EC 5.3.1.6). Catalysed by ribose 5-phosphate isomerase A: RPIA (104361719).
Step 6: D-Ribose 5-phosphate + D-Xylulose 5-phosphate <=> Sedoheptulose 7-phosphate + D-Glyceraldehyde 3-phosphate. Sedoheptulose 7-phosphate + D-Glyceraldehyde 3-phosphate <=> D-Ribose 5-phosphate + D-Xylulose 5-phosphate (R01641, EC 2.2.1.1). Catalysed by transketolase: TKT (104368592).
Step 7: Sedoheptulose 7-phosphate + D-Glyceraldehyde 3-phosphate <=> D-Erythrose 4-phosphate + D-Fructose 6-phosphate (R08575, EC 2.2.1.2). Catalysed by transaldolase: TALDO1 (104366238).
Step 8: D-Erythrose 4-phosphate + D-Xylulose 5-phosphate <=> D-Fructose 6-phosphate + D-Glyceraldehyde 3-phosphate. D-Fructose 6-phosphate + D-Glyceraldehyde 3-phosphate <=> D-Erythrose 4-phosphate + D-Xylulose 5-phosphate (R01067, EC 2.2.1.1). Catalysed by transketolase: TKT.
Step 9: D-Fructose 6-phosphate <=> alpha-D-Glucose 6-phosphate. Reaction R13199 (GPI), as in step 2 of reaction sequence 1.
Step 10: alpha-D-Glucose 6-phosphate <=> beta-D-Glucose 6-phosphate (R02739, EC 5.3.1.9). Catalysed by glucose-6-phosphate isomerase: GPI.

[Reaction sequence 3]
Step 1: Oxaloacetate + Acetyl-CoA <=> Citrate. Citrate + CoA <=> Acetyl-CoA + H2O + Oxaloacetate (R00351, EC 2.3.3.1). Catalysed by citrate synthase: CS (116963077).
Step 2: Citrate => Isocitrate. Citrate <=> cis-Aconitate + H2O (R01325, EC 4.2.1.3). Catalysed by aconitate hydratase: ACO2 (104363122), ACO1 (104363444). Then: Isocitrate <=> cis-Aconitate + H2O (R01900, EC 4.2.1.3). Catalysed by aconitate hydratase: ACO2, ACO1. Alternatively: Citrate <=> Isocitrate (R01324, EC 4.2.1.3). Catalysed by aconitate hydratase: ACO2, ACO1.
Step 3: Isocitrate => 2-Oxoglutarate. Isocitrate + NADP+ <=> Oxalosuccinate + NADPH + H+ (R01899, EC 1.1.1.42). Catalysed by isocitrate dehydrogenase: IDH1 (104359479), IDH2 (116959216). Then: Oxalosuccinate <=> 2-Oxoglutarate + CO2 (R00268, EC 1.1.1.42). Catalysed by isocitrate dehydrogenase: IDH1, IDH2. Alternatively: Isocitrate + NADP+ <=> 2-Oxoglutarate + CO2 + NADPH + H+ (R00267, EC 1.1.1.42). Catalysed by isocitrate dehydrogenase: IDH1, IDH2. Alternatively: Isocitrate + NAD+ <=> 2-Oxoglutarate + CO2 + NADH + H+ (R00709, EC 1.1.1.41). Catalysed by isocitrate dehydrogenase (NAD+): IDH3A (104361010).

[Reaction sequence 4]
Step 1: Glycine + Lipoylprotein <=> [Protein]-S8-aminomethyldihydrolipoyllysine + CO2 (R03425, EC 1.4.4.2). Catalysed by glycine cleavage system P protein (glycine dehydrogenase): GLDC (104360887).
Step 2: [Protein]-S8-aminomethyldihydrolipoyllysine + Tetrahydrofolate <=> Dihydrolipoylprotein + 5,10-Methylenetetrahydrofolate + Ammonia (R04125, EC 2.1.2.10). Catalysed by glycine cleavage system T protein (aminomethyltransferase): AMT (116965454).
Step 3: Dihydrolipoylprotein => Lipoylprotein. Dihydrolipoylprotein + NAD+ <=> Lipoylprotein + NADH + H+ (R03815, EC 1.8.1.4). Catalysed by dihydrolipoyl dehydrogenase: DLD (104364932).
Step 4: From the substrate of step 2: Glycine + Tetrahydrofolate => Ammonia + 5,10-Methylenetetrahydrofolate. Glycine + Tetrahydrofolate + NAD+ <=> 5,10-Methylenetetrahydrofolate + Ammonia + CO2 + NADH + H+ (R01221, EC 1.4.1.27). Catalysed by glycine cleavage system P protein (glycine dehydrogenase): GLDC; dihydrolipoyl dehydrogenase: DLD; glycine cleavage system T protein (aminomethyltransferase): AMT; glycine cleavage system H protein: GCSH (104365529).

[Reaction sequence 5]
Step 1: 3-Phospho-D-glycerate => 3-Phosphonooxypyruvate. 3-Phospho-D-glycerate + NAD+ <=> 3-Phosphonooxypyruvate + NADH + H+ (R01513, EC 1.1.1.95). Catalysed by D-3-phosphoglycerate dehydrogenase / 2-oxoglutarate reductase: PHGDH (116963111).
Step 2: 3-Phosphonooxypyruvate => O-Phospho-L-serine. O-Phospho-L-serine + 2-Oxoglutarate <=> 3-Phosphonooxypyruvate + L-Glutamate (R04173, EC 2.6.1.52). Catalysed by phosphoserine aminotransferase: PSAT1 (104361235).
Step 3: O-Phospho-L-serine => L-Serine. O-Phospho-L-serine + H2O <=> L-Serine + Orthophosphate (R00582, EC 3.1.3.3). Catalysed by phosphoserine phosphatase: PSPH (104365309).

[Reaction sequence 6]
Step 1: Propanoyl-CoA => (S)-Methylmalonyl-CoA. ATP + Propanoyl-CoA + HCO3- <=> ADP + Orthophosphate + (S)-Methylmalonyl-CoA (R01859, EC 6.4.1.3). Catalysed by propionyl-CoA carboxylase alpha subunit: PCCA (104358572); propionyl-CoA carboxylase beta subunit: PCCB (104363945).
Step 2: (S)-Methylmalonyl-CoA => (R)-Methylmalonyl-CoA. (R)-Methylmalonyl-CoA <=> (S)-Methylmalonyl-CoA (R02765, EC 5.1.99.1). Catalysed by methylmalonyl-CoA/ethylmalonyl-CoA epimerase: MCEE (104356706).
Step 3: (R)-Methylmalonyl-CoA <=> Succinyl-CoA (R00833, EC 5.4.99.2). Catalysed by methylmalonyl-CoA mutase: MMUT (104356222).

[Reaction sequence 7 (genes listed for only part of it)]
Step 1: CO2 + D-Ribulose 1,5-bisphosphate => 3-Phospho-D-glycerate. Reaction R00024. No gene is listed for this step.
Step 2: 3-Phospho-D-glycerate <=> 3-Phospho-D-glyceroyl phosphate. Reaction R01512 (PGK1), as in step 7 of reaction sequence 1.
Step 3: 3-Phospho-D-glyceroyl phosphate <=> D-Glyceraldehyde 3-phosphate. Reaction R01061 (GAPDH), as in step 6 of reaction sequence 1.
Step 4: D-Glyceraldehyde 3-phosphate <=> Glycerone phosphate. Reaction R01015 (TPI1), as in step 5 of reaction sequence 1.
Step 5: D-Glyceraldehyde 3-phosphate + Glycerone phosphate <=> D-Fructose 1,6-bisphosphate. Reaction R01068 (ALDOB, ALDOC), as in step 4 of reaction sequence 1.
Step 6: D-Fructose 1,6-bisphosphate => D-Fructose 6-phosphate. D-Fructose 1,6-bisphosphate + H2O <=> D-Fructose 6-phosphate + Orthophosphate (R00762, EC 3.1.3.11). Catalysed by fructose-1,6-bisphosphatase I: FBP1 (104364511), 104367487.
Step 7: D-Fructose 6-phosphate + D-Glyceraldehyde 3-phosphate <=> D-Erythrose 4-phosphate + D-Xylulose 5-phosphate. Reaction R01067 (TKT), as in step 8 of reaction sequence 2.
Step 8: D-Erythrose 4-phosphate + Glycerone phosphate => Sedoheptulose 1,7-bisphosphate. Sedoheptulose 1,7-bisphosphate <=> Glycerone phosphate + D-Erythrose 4-phosphate (R01829, EC 4.1.2.13). Catalysed by fructose-bisphosphate aldolase, class I: ALDOB, ALDOC.
Step 9: From the product of step 7: D-Erythrose 4-phosphate + D-Fructose 6-phosphate <=> Sedoheptulose 7-phosphate + D-Glyceraldehyde 3-phosphate. Reaction R08575 (TALDO1), as in step 7 of reaction sequence 2.
Step 10: From the product of step 8: Sedoheptulose 1,7-bisphosphate => Sedoheptulose 7-phosphate. Reaction R01845. No gene is listed for this step.
Step 11: Sedoheptulose 7-phosphate + D-Glyceraldehyde 3-phosphate <=> D-Ribose 5-phosphate + D-Xylulose 5-phosphate. Reaction R01641 (TKT), as in step 6 of reaction sequence 2.
Step 12: D-Ribose 5-phosphate <=> D-Ribulose 5-phosphate. Reaction R01056 (RPIA), as in step 5 of reaction sequence 2.
Step 13: From the product of step 11: D-Xylulose 5-phosphate <=> D-Ribulose 5-phosphate. Reaction R01529 (RPE), as in step 4 of reaction sequence 2.
Step 14: D-Ribulose 5-phosphate => D-Ribulose 1,5-bisphosphate. Reaction R01523. No gene is listed for this step.

[Reaction sequence 8]
Step 1: Acetyl-CoA + Oxaloacetate <=> Citrate. Reaction R00351 (CS), as in step 1 of reaction sequence 3.
Step 2: Citrate => Isocitrate. Reaction R01325 (ACO2, ACO1), as in step 2 of reaction sequence 3. Then: Reaction R01900 (ACO2, ACO1), as in step 2 of reaction sequence 3. Alternatively: Reaction R01324 (ACO2, ACO1), as in step 2 of reaction sequence 3.
Step 3: Isocitrate => 2-Oxoglutarate. Reaction R01899 (IDH1, IDH2), as in step 3 of reaction sequence 3. Then: Reaction R00268 (IDH1, IDH2), as in step 3 of reaction sequence 3. Alternatively: Reaction R00267 (IDH1, IDH2), as in step 3 of reaction sequence 3. Alternatively: Reaction R00709 (IDH3A), as in step 3 of reaction sequence 3.
Step 4: 2-Oxoglutarate + Enzyme N6-(lipoyl)lysine => [Dihydrolipoyllysine-residue succinyltransferase] S-succinyldihydrolipoyllysine. 2-Oxoglutarate + Thiamin diphosphate <=> 3-Carboxy-1-hydroxypropyl-ThPP + CO2 (R00621, EC 1.2.4.2). Catalysed by 2-oxoglutarate dehydrogenase E1 component: OGDHL (104359070), OGDH (104361034). Then: 3-Carboxy-1-hydroxypropyl-ThPP + Enzyme N6-(lipoyl)lysine <=> [Dihydrolipoyllysine-residue succinyltransferase] S-succinyldihydrolipoyllysine + Thiamin diphosphate (R03316, EC 1.2.4.2). Catalysed by 2-oxoglutarate dehydrogenase E1 component: OGDHL, OGDH. Alternatively: 2-Oxoglutarate + Enzyme N6-(lipoyl)lysine <=> [Dihydrolipoyllysine-residue succinyltransferase] S-succinyldihydrolipoyllysine + CO2 (R01700, EC 1.2.4.2). Catalysed by 2-oxoglutarate dehydrogenase E1 component: OGDHL, OGDH.
Step 5: [Dihydrolipoyllysine-residue succinyltransferase] S-succinyldihydrolipoyllysine => Succinyl-CoA + Enzyme N6-(dihydrolipoyl)lysine. Succinyl-CoA + Enzyme N6-(dihydrolipoyl)lysine <=> CoA + [Dihydrolipoyllysine-residue succinyltransferase] S-succinyldihydrolipoyllysine (R02570, EC 2.3.1.61). Catalysed by 2-oxoglutarate dehydrogenase E2 component (dihydrolipoamide succinyltransferase): DLST (104367067).
Step 6: Enzyme N6-(dihydrolipoyl)lysine => Enzyme N6-(lipoyl)lysine. Enzyme N6-(dihydrolipoyl)lysine + NAD+ <=> Enzyme N6-(lipoyl)lysine + NADH + H+ (R07618, EC 1.8.1.4). Catalysed by dihydrolipoyl dehydrogenase: DLD.
Step 7: Succinyl-CoA <=> Succinate. GTP + Succinate + CoA <=> GDP + Orthophosphate + Succinyl-CoA (R00432, EC 6.2.1.4). Catalysed by succinyl-CoA synthetase alpha subunit: SUCLG1 (104356132); succinyl-CoA synthetase beta subunit: SUCLG2 (104359294), SUCLA2 (104366060). Alternatively: ITP + Succinate + CoA <=> IDP + Orthophosphate + Succinyl-CoA (R00727, EC 6.2.1.4). Catalysed by succinyl-CoA synthetase alpha subunit: SUCLG1; succinyl-CoA synthetase beta subunit: SUCLG2, SUCLA2.
Step 8: Succinate <=> Fumarate. Quinone + Succinate <=> Hydroquinone + Fumarate (R02164, EC 1.3.5.1). Catalysed by succinate dehydrogenase (ubiquinone) flavoprotein subunit: SDHA (104361412); succinate dehydrogenase (ubiquinone) cytochrome b560 subunit: 104368347, 122152394; succinate dehydrogenase (ubiquinone) membrane anchor subunit: SDHD (104368659).
Step 9: Fumarate <=> (S)-Malate. (S)-Malate <=> Fumarate + H2O (R01082, EC 4.2.1.2). Catalysed by fumarate hydratase, class II: FH (104355971).
Step 10: (S)-Malate <=> Oxaloacetate. (S)-Malate + NAD+ <=> Oxaloacetate + NADH + H+ (R00342, EC 1.1.1.37). Catalysed by malate dehydrogenase: MDH1 (104360336); malate dehydrogenase: MDH2 (104359845).

[Reaction sequence 9 (genes listed for only part of it)]
Step 1: D-Ribulose 1,5-bisphosphate => 2-Phosphoglycolate + 3-Phospho-D-glycerate. Reaction R03140. No gene is listed for this step.
Step 2: 2-Phosphoglycolate => Glycolate. 2-Phosphoglycolate + H2O <=> Glycolate + Orthophosphate (R01334, EC 3.1.3.18). Catalysed by phosphoglycolate phosphatase: PGP (116961358).
Step 3: Glycolate + Oxygen <=> Glyoxylate + Hydrogen peroxide (R00475, EC 1.1.3.15). Catalysed by (S)-2-hydroxy-acid oxidase: HAO1 (104357299), HAO2 (104364774).
Step 4: Hydrogen peroxide => Oxygen. 2 Hydrogen peroxide <=> Oxygen + 2 H2O (R00009, EC 1.11.1.6). Catalysed by catalase: CAT (104363211).
Step 5: From the product of step 3: Glyoxylate + L-Glutamate => 2-Oxoglutarate + Glycine. Glycine + 2-Oxoglutarate <=> Glyoxylate + L-Glutamate (R00372, EC 2.6.1.44). Catalysed by alanine-glyoxylate transaminase / (R)-3-amino-2-methylpropionate-pyruvate transaminase: AGXT2 (104358771); alanine-glyoxylate transaminase / serine-glyoxylate transaminase / serine-pyruvate transaminase: AGXT (104359504).
* Alternative to step 5: Glyoxylate => Glycine. L-Alanine + Glyoxylate <=> Pyruvate + Glycine (R00369, EC 2.6.1.44). Catalysed by alanine-glyoxylate transaminase / (R)-3-amino-2-methylpropionate-pyruvate transaminase: AGXT2; alanine-glyoxylate transaminase / serine-glyoxylate transaminase / serine-pyruvate transaminase: AGXT.
Step 6: Glycine => L-Serine. 5,10-Methylenetetrahydrofolate + Glycine + H2O <=> Tetrahydrofolate + L-Serine (R00945, EC 2.1.2.1). Catalysed by glycine hydroxymethyltransferase: SHMT1 (104365917), SHMT2 (116962812).
Step 7: L-Serine + Glyoxylate <=> Hydroxypyruvate + Glycine (R00588, EC 2.6.1.45). Catalysed by alanine-glyoxylate transaminase / serine-glyoxylate transaminase / serine-pyruvate transaminase: AGXT.
Step 8: Hydroxypyruvate => D-Glycerate. Reaction R01388 or R01392. No gene is listed for this step.
Step 9: D-Glycerate => 3-Phospho-D-glycerate. Reaction R01514. No gene is listed for this step.
Step 10: From the product of step 7: Glycine => Ammonia. Reaction R01221 (GLDC, DLD, AMT, GCSH), as in step 4 of reaction sequence 4.

[Reaction sequence 10 (genes listed for only part of it)]
Step 1: Propanoyl-CoA => Propenoyl-CoA. Electron-transferring flavoprotein + Propanoyl-CoA <=> Reduced electron-transferring flavoprotein + Propenoyl-CoA (R04432, EC 1.3.8.1). Catalysed by butyryl-CoA dehydrogenase: 104359464. Alternatively: Propanoyl-CoA + Oxygen <=> Propenoyl-CoA + Hydrogen peroxide (R12356, EC 1.3.3.6). Catalysed by acyl-CoA oxidase: ACOX1 (104361995), ACOX3 (104367496).
Step 2: Propenoyl-CoA => 3-Hydroxypropionyl-CoA. 3-Hydroxypropionyl-CoA <=> Propenoyl-CoA + H2O (R03045, EC 4.2.1.17). Catalysed by enoyl-CoA hydratase: ECHS1 (116960098).
Step 3: 3-Hydroxypropionyl-CoA => 3-Hydroxypropanoate. 3-Hydroxypropanoate + CoA <=> 3-Hydroxypropionyl-CoA + H2O (R03158, EC 3.1.2.4). Catalysed by 3-hydroxyisobutyryl-CoA hydrolase: HIBCH (104366105).
Step 4: 3-Hydroxypropanoate => 3-Oxopropanoate. Reaction R01608. No gene is listed for this step.
Step 5: 3-Oxopropanoate => Acetyl-CoA. 3-Oxopropanoate + CoA + NAD+ <=> Acetyl-CoA + CO2 + NADH + H+ (R00705, EC 1.2.1.18, 1.2.1.27). Catalysed by malonate-semialdehyde dehydrogenase (acetylating) / methylmalonate-semialdehyde dehydrogenase: ALDH6A1 (104369167). Alternatively: 3-Oxopropanoate + CoA + NADP+ <=> Acetyl-CoA + CO2 + NADPH + H+ (R00706, EC 1.2.1.18). Catalysed by malonate-semialdehyde dehydrogenase (acetylating) / methylmalonate-semialdehyde dehydrogenase: ALDH6A1.

[Reaction sequence 11 (genes listed for only part of it)]
Step 1: Phosphoenolpyruvate => Oxaloacetate. Reaction R00345. No gene is listed for this step.
Step 2: Oxaloacetate <=> L-Aspartate. L-Aspartate + 2-Oxoglutarate <=> Oxaloacetate + L-Glutamate (R00355, EC 2.6.1.1). Catalysed by aspartate aminotransferase, cytoplasmic: GOT1 (104365539); aspartate aminotransferase, mitochondrial: GOT2 (104362902).
Step 3: L-Aspartate <=> Oxaloacetate. Reaction R00355 (GOT1, GOT2), as in step 2 of reaction sequence 11.
Step 4: Oxaloacetate <=> (S)-Malate. Reaction R00342 (MDH1, MDH2), as in step 10 of reaction sequence 8.
Step 5: (S)-Malate <=> Pyruvate. (S)-Malate + NAD+ <=> Pyruvate + CO2 + NADH + H+ (R00214, EC 1.1.1.38). Catalysed by malate dehydrogenase (oxaloacetate-decarboxylating): ME2 (104369133).
Step 6: Pyruvate <=> L-Alanine. L-Alanine + 2-Oxoglutarate <=> Pyruvate + L-Glutamate (R00258, EC 2.6.1.2). Catalysed by alanine transaminase: GPT2 (104356054).
Step 7: L-Alanine <=> Pyruvate. Reaction R00258 (GPT2), as in step 6 of reaction sequence 11.
Step 8: Pyruvate => Phosphoenolpyruvate. Reaction R00206. No gene is listed for this step.

[Further reactions]
* Crotonoyl-CoA <=> (S)-3-Hydroxybutanoyl-CoA. (S)-3-Hydroxybutanoyl-CoA <=> Crotonoyl-CoA + H2O (R03026, EC 4.2.1.17). Catalysed by enoyl-CoA hydratase: ECHS1.
* Acetoacetyl-CoA <=> Acetyl-CoA. 2 Acetyl-CoA <=> CoA + Acetoacetyl-CoA (R00238, EC 2.3.1.9). Catalysed by acetyl-CoA C-acetyltransferase: ACAT2 (104356014), ACAT1 (104356949).
* (2S)-Ethylmalonyl-CoA <=> (2R)-Ethylmalonyl-CoA (R09979, EC 5.1.99.1). Catalysed by methylmalonyl-CoA/ethylmalonyl-CoA epimerase: MCEE.
* D-Glycerate => 2-Phospho-D-glycerate. D-Glycerate + ATP <=> 2-Phospho-D-glycerate + ADP (R08572, EC 2.7.1.165). Catalysed by glycerate 2-kinase: GLYCTK (104361237).
* Acetate => Acetyl-CoA. ATP + Acetate + CoA <=> AMP + Diphosphate + Acetyl-CoA (R00235, EC 6.2.1.1). Catalysed by acetyl-CoA synthetase: ACSS1 (104359352), ACSS2 (104368406).
* Glycerone => Glycerone phosphate. ATP + Glycerone <=> ADP + Glycerone phosphate (R01011, EC 2.7.1.29). Catalysed by triose/dihydroxyacetone kinase / FAD-AMP lyase (cyclizing): TKFC (116961862).
* (S)-Malate <=> Pyruvate + CO2. (S)-Malate + NADP+ <=> Pyruvate + CO2 + NADPH + H+ (R00216, EC 1.1.1.40). Catalysed by malate dehydrogenase (oxaloacetate-decarboxylating)(NADP+): ME3 (104358617), ME1 (104368978).
* D-Ribose 5-phosphate <=> 5-Phospho-alpha-D-ribose 1-diphosphate. ATP + D-Ribose 5-phosphate <=> AMP + 5-Phospho-alpha-D-ribose 1-diphosphate (R01049, EC 2.7.6.1). Catalysed by ribose-phosphate pyrophosphokinase: PRPS2 (104363256), PRPS1 (104368853).
* 2-Oxoglutarate <=> L-Glutamate. L-Glutamate + NADP+ + H2O <=> 2-Oxoglutarate + Ammonia + NADPH + H+ (R00248, EC 1.4.1.3). Catalysed by glutamate dehydrogenase (NAD(P)+): 104355535, GLUD1 (104365842).
* Pyruvate => Acetyl-CoA. Pyruvate + CoA + NAD+ <=> Acetyl-CoA + CO2 + NADH + H+ (R00209, EC 1.2.1.104). Catalysed by pyruvate dehydrogenase E1 component subunit alpha: PDHA1 (104369371); pyruvate dehydrogenase E1 component subunit beta: PDHB (104356134); dihydrolipoyl dehydrogenase: DLD; pyruvate dehydrogenase E2 component (dihydrolipoyllysine-residue acetyltransferase): DLAT (104361504).
* Butanoyl-CoA => Crotonoyl-CoA. Butanoyl-CoA + FAD <=> FADH2 + Crotonoyl-CoA (R01175, EC 1.3.3.6, 1.3.8.1). Catalysed by acyl-CoA oxidase: ACOX1, ACOX3; butyryl-CoA dehydrogenase: 104359464.
* 2-Oxoglutarate => Succinyl-CoA. 2-Oxoglutarate + CoA + NAD+ <=> Succinyl-CoA + CO2 + NADH + H+ (R08549, EC 1.2.1.105). Catalysed by 2-oxoglutarate dehydrogenase E1 component: OGDHL, OGDH; dihydrolipoyl dehydrogenase: DLD; 2-oxoglutarate dehydrogenase E2 component (dihydrolipoamide succinyltransferase): DLST.
* alpha-D-Glucose 6-phosphate <=> beta-D-Fructose 6-phosphate (R02740, EC 5.3.1.9). Catalysed by glucose-6-phosphate isomerase: GPI.
* L-Serine => Ammonia + Pyruvate. L-Serine <=> Pyruvate + Ammonia (R00220, EC 4.3.1.17, 4.3.1.19). Catalysed by threonine dehydratase: 104365169; L-serine/L-threonine ammonia-lyase: SDSL (116959310).
* Ammonia => Carbamoyl phosphate. 2 ATP + Ammonia + CO2 + H2O <=> 2 ADP + Orthophosphate + Carbamoyl phosphate (R00149, EC 6.3.4.16). Catalysed by carbamoyl-phosphate synthase (ammonia): CPS1 (104368683).
* D-Gluconic acid => 6-Phospho-D-gluconate. ATP + D-Gluconic acid <=> ADP + 6-Phospho-D-gluconate (R01737, EC 2.7.1.12). Catalysed by gluconokinase: IDNK (104366872).
* Formaldehyde => Formate. S-Formylglutathione + H2O <=> Formate + Glutathione (R00527, EC 3.1.2.12). Catalysed by S-formylglutathione hydrolase: ESD (104364411).
* Formaldehyde => Formate. S-(Hydroxymethyl)glutathione + NAD+ <=> S-Formylglutathione + NADH + H+ (R06983, EC 1.1.1.284). Catalysed by S-(hydroxymethyl)glutathione dehydrogenase / alcohol dehydrogenase: 104368469.
* D-Glucono-1,5-lactone => D-Gluconic acid. D-Glucono-1,5-lactone + H2O <=> D-Gluconic acid (R01519, EC 3.1.1.17). Catalysed by gluconolactonase: 104357622, 104368274.

Name of this pathway: Carbon metabolism - Tyto alba (Barn owl)
KEGG pathway tala01200
Class: Pathway map

[Modules complete in this genome]
* Serine biosynthesis, glycerate-3P => serine (M00020)
* Citrate cycle, first carbon oxidation, oxaloacetate => 2-oxoglutarate (M00010)
* Glycolysis, core module involving three-carbon compounds (M00002)
* Pentose phosphate pathway (Pentose phosphate cycle) (M00004)
* PRPP biosynthesis, ribose-5P => PRPP (M00005)
* Pentose phosphate pathway, oxidative phase, glucose-6P => ribulose-5P (M00006)
* Glycolysis (Embden-Meyerhof pathway), glucose => pyruvate (M00001)
* Pentose phosphate pathway, non-oxidative phase, fructose-6P => ribose-5P (M00007)
* Propanoyl-CoA metabolism, propanoyl-CoA => succinyl-CoA (M00741)
* Glycine cleavage system (M00621)
* Pyruvate oxidation, pyruvate => acetyl-CoA (M00307)
